One subsystem of HOT1A3_NCBI_EC_numbers_gapfill_model_SEED_model (wosnat/HOT1A3-model), a genome-scale metabolic model of an organism or community that the file does not name: 5 reactions and 8 genes.
The model file names no subsystems; reactions are grouped by the subsystem or pathway that their identifiers have in BiGG, VMH, KEGG or MetaCyc, so a group may be only a fragment of its pathway.

reaction | equation | compartment | EC | gene rule | PMID
hydrogen-sulfide:NADP+ oxidoreductase | 3 H2O + 3 NADP + H2S ⇌ 3 NADPH + 3 H+ + Sulfite | cytosol_0 | 1.8.1.2, 1.8.2.2 | ACZ81_RS16290 or ACZ81_RS16285 | -
thiosulfate:cyanide sulfurtranserase | HCN + H2S2O3 ⇌ H+ + Sulfite + Thiocyanate | cytosol_0 | 2.8.1.1 | ACZ81_RS00320 | -
3 Phospho 5 adenylyl sulfate 3 phosphohydrolase | H2O + 3-phosphoadenylylsulfate → Phosphate + APS | cytosol_0 | 3.1.3.7 | ACZ81_RS06085 or ACZ81_RS19370 | -
adenosine 3 5 bisphosphate sulfite oxidized thioredoxin oxidoreductase 3 phosphoadenosine 5 phosphosulfate forming | 3-phosphoadenylylsulfate + trdrd → Adenosine 3-5-bisphosphate + H+ + Sulfite + trdox | cytosol_0 | 1.8.4.8 | ACZ81_RS16280 | -
sulfide quinone oxidoreductase | H2S + C15602 ⇌ (Sulfide)n + Reduced quinone | cytosol_0 | 1.8.5.- | ACZ81_RS11255 or ACZ81_RS12560 | -

Subsystem: Sulfur metabolism